SRR9275060.asm1 (Gibbons-Lab/2021_microbiome_course_data): Metabolite Repair
Organism: an organism or community that the file does not name
8 reactions and 2 genes.
The model file names no subsystems; reactions are grouped by the subsystem or pathway that their identifiers have in BiGG, VMH, KEGG or MetaCyc, so a group may be only a fragment of its pathway.

- H2O + NADH → (R)-NADHX in the cytosol. NADH hydratase, encoded by k141_180_50 (can also be spontaneous).
- Adenosine 5'-(3-{5-[(2S)-5-carbamoyl-2-hydroxy-3,4-dihydropyridin-1-yl]-5-deoxy-?-D-ribofuranosyl} dihydrogen diphosphate) ⇌ (R)-NADHX in the cytosol. NADHX epimerase, encoded by k141_105_64.
- H2O + NADH → Adenosine 5'-(3-{5-[(2S)-5-carbamoyl-2-hydroxy-3,4-dihydropyridin-1-yl]-5-deoxy-?-D-ribofuranosyl} dihydrogen diphosphate) in the cytosol. NADH hydratase, encoded by k141_180_50 (can also be spontaneous).
- ADP + Adenosine 5'-(3-{5-[(2S)-5-carbamoyl-2-hydroxy-3,4-dihydropyridin-1-yl]-5-deoxy-?-D-ribofuranosyl} dihydrogen diphosphate) → AMP + H+ + NADH + Phosphate in the cytosol. NADHX dehydratase, encoded by k141_105_64.
- H2O + NADPH → (R)-NADPHX in the cytosol. NADPH hydratase, encoded by k141_180_50 (can also be spontaneous).
- (R)-NADPHX ⇌ (S)-NADPHX in the cytosol. NADPHX epimerase, encoded by k141_105_64.
- ADP + (S)-NADPHX → AMP + H+ + NADPH + Phosphate in the cytosol. NADPHX dehydratase, encoded by k141_105_64.
- H2O + NADPH → (S)-NADPHX in the cytosol. NADPH hydratase, encoded by k141_180_50 (can also be spontaneous).